One subsystem of Lahtvee2016 - Automatically generated model for S. cerevisiae - ref2 (BioModels MODEL1511100020), a genome-scale metabolic model of Saccharomyces cerevisiae: 10 reactions.

1. Phosphoglucomutase-1, EC 5.4.2.2
   alpha-D-ribose 1-phosphate <=> D-ribose 5-phosphate  (cytosol)

2. Ribose-5-phosphate isomerase, EC 5.3.1.6
   D-ribulose 5-phosphate <=> D-ribose 5-phosphate  (cytosol)

3. Transketolase 1, EC 2.2.1.1
   D-ribose 5-phosphate + D-xylulose 5-phosphate <=> D-glyceraldehyde 3-phosphate + sedoheptulose 7-phosphate  (cytosol)

4. Transaldolase, EC 2.2.1.2
   D-glyceraldehyde 3-phosphate + sedoheptulose 7-phosphate <=> D-erythrose 4-phosphate + beta-D-fructofuranose 6-phosphate  (cytosol)

5. Transketolase 1, EC 2.2.1.1
   D-erythrose 4-phosphate + D-xylulose 5-phosphate <=> D-glyceraldehyde 3-phosphate + beta-D-fructofuranose 6-phosphate  (cytosol)

6. Phosphoglucomutase-1, EC 5.4.2.2
   D-glucose 1-phosphate <=> alpha-D-glucose 6-phosphate  (cytosol)

7. Probable 6-phosphogluconolactonase 1, EC 3.1.1.31
   6-O-phosphono-D-glucono-1,5-lactone + H2O => 6-phospho-D-gluconate  (cytosol)

8. 6-phosphogluconate dehydrogenase, decarboxylating 1, EC 1.1.1.44
   NADP(+) + 6-phospho-D-gluconate => NADPH + D-ribulose 5-phosphate + CO2  (cytosol)

9. Ribulose-phosphate 3-epimerase, EC 5.1.3.1
   D-ribulose 5-phosphate <=> D-xylulose 5-phosphate  (cytosol)

10. Probable ribokinase, EC 2.7.1.15
   ATP + D-ribose => ADP + D-ribose 5-phosphate  (cytosol)

Subsystem: Pentose phosphate pathway